CL_bin_2_pep (JianfengLiu1/Biohydrogen_GEMs_iMeta): Folate biosynthesis
Organism: an organism or community that the file does not name
3 reactions and 3 genes.
The model file names no subsystems; reactions are grouped by the subsystem or pathway that their identifiers have in BiGG, VMH, KEGG or MetaCyc, so a group may be only a fragment of its pathway.

1. Dihydroneopterin aldolase
   Dihydroneopterin → 2 Amino 4 hydroxy 6 hydroxymethyl 7 8 dihydropteridine + Glycolaldehyde  (cytosol)
   Genes: CL_bin_2_GM001463 or CL_bin_2_GM001464
   MetaNetX MNXR138235

2. Dihydropteroate synthase
   2 Amino 4 hydroxy 6 hydroxymethyl 7 8 dihydropteridine + 4-Aminobenzoate → Dihydropteroate + H2O  (cytosol)
   Genes: CL_bin_2_GM001462
   MetaNetX MNXR142732

3. PABB, EC 2.6.1.85
   Chorismate + Ammonium → 4-amino-4-deoxychorismate + H2O  (cytosol)

Genes: CL_bin_2_GM001463, CL_bin_2_GM001464, CL_bin_2_GM001462